Cecum.out.p_ctg.gfa.seq.fa.len.linear.fa.bin.684 (ParkinsonLab/ChickenGIT_modeling): L-lysine degradation X
Organism: an organism or community that the file does not name
3 reactions and 1 gene.

1. 3-aminopropanal:NAD+ oxidoreductase, EC 1.2.1.5
   2 H+ + NADH + beta-Alanine <-> H2O + NAD + 3-Aminopropanal  (cytosol)
   Genes: sequence_2_65642_64101

2. glutarate-semialdehyde:NAD+ oxidoreductase, EC 1.2.1.20
   H2O + NAD + 5-Oxopentanoate <-> 2 H+ + NADH + Glutarate  (cytosol)
   Genes: sequence_2_65642_64101

3. 4-aminobutanal:NAD+ 1-oxidoreductase, EC 1.2.1.3, 1.1.1.70
   H2O + NAD + 4-Aminobutanal -> 2 H+ + NADH + GABA  (cytosol)
   Genes: sequence_2_65642_64101